Path2Models BMID000000140956: Pyrimidine metabolism
Organism: Pseudomonas mendocina (strain NK-01)
59 reactions and 70 genes.
The model assigns no subsystems; reactions are grouped by the KEGG pathway of their KEGG reaction, so a group may be only a fragment of its pathway. Arrows are two-way because the pipeline did not curate directions.

1. ATP:UMP phosphotransferase, EC 2.7.4.14, 2.7.4.22, 2.7.4.25, 2.7.4.4
   UDP + ADP <=> ATP + UMP(2-)  (intracellular)
   Genes: MDS_3328 or MDS_1959 or MetaCyc_GIWS_1977_MONOMER or MetaCyc_GIWS_3379_MONOMER

2. UMP:diphosphate phospho-alpha-D-ribosyltransferase, EC 2.4.2.9
   uracil + 5-phosphoribosyl diphosphate <=> diphosphate(3-) + UMP(2-)  (intracellular)
   Genes: MDS_0457 or MDS_1034 or MetaCyc_GIWS_458_MONOMER or MetaCyc_GIWS_1040_MONOMER

3. Orotidine-5'-phosphate:diphosphate phospho-alpha-D-ribosyl-transferase, EC 2.4.2.10
   orotate + 5-phosphoribosyl diphosphate <=> diphosphate(3-) + orotidine 5'-phosphate(3-)  (intracellular)
   Genes: MDS_4713 or MetaCyc_GIWS_4785_MONOMER

4. orotidine-5'-phosphate carboxy-lyase (UMP-forming), EC 4.1.1.23
   H(+) + orotidine 5'-phosphate(3-) <=> CO(2) + UMP(2-)  (intracellular)
   Genes: MDS_2038 or MetaCyc_GIWS_2063_MONOMER

5. Uridine 5'-monophosphate phosphohydrolase, EC 3.1.3.1, 3.1.3.2, 3.1.3.25, 3.1.3.31, 3.1.3.5, 3.1.4.16
   H2O + UMP(2-) <=> uridine + phosphate  (intracellular)
   Genes: MDS_1089 or MDS_2657 or MDS_3301

6. GTP:uridine 5'-phosphotransferase, EC 2.7.1.48
   H(+) + uridine + GTP <=> H(+) + GDP(2-) + UMP(2-)  (intracellular)

7. GTP:cytidine 5'-phosphotransferase, EC 2.7.1.-, 2.7.1.48
   H(+) + cytidine + GTP <=> H(+) + GDP(2-) + CMP  (intracellular)

8. UDP-glucose glucophosphohydrolase, EC 3.6.1.45, 3.6.1.8, 3.6.1.9
   H2O + UDP-D-glucose(2-) <=> 2 H(+) + UMP(2-) + alpha-D-glucose 1-phosphate(2-)  (intracellular)
   Genes: MDS_3125

9. Uridine triphosphate pyrophosphohydrolase, EC 3.1.3.31, 3.1.4.1, 3.6.1.19, 3.6.1.23, 3.6.1.8, 3.6.1.9
   H(+) + diphosphate(3-) + UMP(2-) <=> UTP (3-) + H2O  (intracellular)
   Genes: MDS_3125 or MDS_4484

10. UTP:RNA uridylyltransferase, EC 2.7.7.48, 2.7.7.52, 2.7.7.6
   diphosphate(3-) + A 3'-phosphopolynucleotide <=> UTP (3-) + A 3'-phosphopolynucleotide  (intracellular)
   Genes: MDS_4268 or MDS_4299 or MDS_4300 or MDS_4720

11. polyribonucleotide:phosphate uridylyltransferase, EC 2.7.7.8
   UDP + A 3'-phosphopolynucleotide <=> A 3'-phosphopolynucleotide + phosphate  (intracellular)
   Genes: MDS_3909

12. CTP:RNA cytidylyltransferase (DNA-directed), EC 2.7.7.48, 2.7.7.6
   A 3'-phosphopolynucleotide + CTP(3-) <=> diphosphate(3-) + A 3'-phosphopolynucleotide  (intracellular)
   Genes: MDS_4268 or MDS_4299 or MDS_4300 or MDS_4720

13. polyribonucleotide:phosphate cytidylyltransferase, EC 2.7.7.8
   CDP + A 3'-phosphopolynucleotide <=> A 3'-phosphopolynucleotide + phosphate  (intracellular)
   Genes: MDS_3909

14. Deoxycytidine triphosphate:DNA deoxynucleotidyltransferase (DNA-directed), EC 2.7.7.7
   diphosphate(3-) + DNA <=> dCTP(3-) + DNA  (intracellular)
   Genes: MDS_0002 or MDS_0170 or MDS_1688 or MDS_2063 or MDS_2220 or MDS_3315 or MDS_3793 or MDS_4046 or MDS_4093 or MDS_4418 or MDS_4875

15. 2'-Deoxyuridine 5'-triphosphate:oxydized-thioredoxin 2'-oxidoreductase, EC 1.17.4.2
   thioredoxin + CTP(3-) <=> thioredoxin disulfide + H2O + dCTP(3-)  (intracellular)
   Genes: MDS_2400

16. ATP:dCDP phosphotransferase, EC 2.7.4.6
   H(+) + ATP + dCDP <=> dCTP(3-) + ADP  (intracellular)
   Genes: MDS_3769 or MetaCyc_GIWS_3821_MONOMER

17. dCTP aminohydrolase, EC 3.5.4.13, 3.5.4.14
   H(+) + H2O + dCTP(3-) <=> NH4(+) + dUTP(3-)  (intracellular)
   Genes: MDS_1463 or MetaCyc_GIWS_1476_MONOMER

18. 2'-Deoxyuridine 5'-triphosphate:oxydized-thioredoxin 2'-oxidoreductase, EC 1.17.4.2
   thioredoxin disulfide + H2O + dUTP(3-) <=> UTP (3-) + thioredoxin  (intracellular)
   Genes: MDS_2400

19. 2'-Deoxyuridine 5'-diphosphate:oxidized-thioredoxin 2'-oxidoreductase, EC 1.17.4.1
   thioredoxin + UDP <=> thioredoxin disulfide + H2O + dUDP  (intracellular)
   Genes: MDS_3431 or MDS_3432

20. ATP:dUDP phosphotransferase, EC 2.7.4.6
   H(+) + ATP + dUDP <=> dUTP(3-) + ADP  (intracellular)
   Genes: MDS_3769 or MetaCyc_GIWS_3821_MONOMER

21. dUTP nucleotidohydrolase, EC 3.6.1.19, 3.6.1.23
   H2O + dUTP(3-) <=> H(+) + diphosphate(3-) + dUMP  (intracellular)
   Genes: MDS_4708 or MDS_4484 or MetaCyc_GIWS_4780_MONOMER

22. ATP:dUMP phosphotransferase, EC 2.7.4.14, 2.7.4.22, 2.7.4.25, 2.7.4.4, 2.7.4.9, 2.7.4.-
   dUDP + ADP <=> dUMP + ATP  (intracellular)
   Genes: MDS_1687

23. 5,10-Methylenetetrahydrofolate:dUMP C-methyltransferase, EC 2.1.1.45
   (6R)-5,10-methylenetetrahydrofolate + dUMP <=> dTMP + dihydrofolate(2-)  (intracellular)
   Genes: MDS_4545 or MetaCyc_GIWS_4615_MONOMER

24. ATP:dTMP phosphotransferase, EC 2.7.4.12, 2.7.4.9
   dTDP + ADP <=> dTMP + ATP  (intracellular)
   Genes: MDS_1687 or MetaCyc_GIWS_1700_MONOMER

25. Thymidylate 5'-phosphohydrolase, EC 3.1.3.35, 3.1.3.5
   H2O + dTMP <=> thymidine + phosphate  (intracellular)
   Genes: MDS_1089 or MDS_2657 or MDS_3301

26. ATP:thymidine 5'-phosphotransferase, EC 2.7.1.21
   H(+) + dTMP + ADP <=> ATP + thymidine  (intracellular)

27. thymidine:phosphate deoxy-alpha-D-ribosyltransferase, EC 2.4.2.2, 2.4.2.4
   thymidine + phosphate <=> thymine + 2-deoxy-alpha-D-ribose 1-phosphate(2-)  (intracellular)

28. 5-Methylcytosine aminohydrolase, EC 3.5.4.1
   H(+) + H2O + 5-methylcytosine <=> NH4(+) + thymine  (intracellular)
   Genes: MDS_1548

29. CTP aminohydrolase, EC 3.5.4.13
   H(+) + H2O + CTP(3-) <=> UTP (3-) + NH4(+)  (intracellular)
   Genes: MDS_1463

30. UTP:ammonia ligase (ADP-forming), EC 6.3.4.2
   2 H(+) + CTP(3-) + ADP + phosphate <=> UTP (3-) + NH4(+) + ATP  (intracellular)
   Genes: MDS_3312

31. Cytosine aminohydrolase, EC 3.5.4.1
   H(+) + H2O + cytosine <=> NH4(+) + uracil  (intracellular)
   Genes: MDS_1548 or MetaCyc_GIWS_1561_MONOMER

32. Cytidine aminohydrolase, EC 3.5.4.5
   H(+) + H2O + cytidine <=> NH4(+) + uridine  (intracellular)

33. Uridine:phosphate alpha-D-ribosyltransferase, EC 2.4.2.2, 2.4.2.3
   uridine + phosphate <=> uracil + alpha-D-ribose 1-phosphate(2-)  (intracellular)

34. uracil,FMNH2:oxygen oxidoreductase (uracil hydroxylating, ring-opening), EC 1.14.99.46
   H(+) + (Z)-3-ureidoacrylate peracid + flavin mononucleotide <=> uracil + FMNH2 + dioxygen  (intracellular)
   Genes: MDS_4192

35. ATP:uridine 5'-phosphotransferase, EC 2.7.1.48
   H(+) + ADP + UMP(2-) <=> uridine + ATP  (intracellular)

36. ATP:UDP phosphotransferase, EC 2.7.4.6
   H(+) + UDP + ATP <=> UTP (3-) + ADP  (intracellular)
   Genes: MDS_3769 or MetaCyc_GIWS_3821_MONOMER

37. UTP:L-glutamine amido-ligase (ADP-forming), EC 6.3.4.2
   2 H(+) + CTP(3-) + ADP + L-glutamate + phosphate <=> UTP (3-) + H2O + ATP + L-glutamine zwitterion  (intracellular)
   Genes: MDS_3312 or MetaCyc_GIWS_3363_MONOMER

38. hydrogen-carbonate:L-glutamine amido-ligase (ADP-forming, carbamate-phosphorylating), EC 6.3.5.5
   H2O + 2 ATP + L-glutamine zwitterion + bicarbonate <=> 2 H(+) + carbamoyl phosphate(2-) + 2 ADP + L-glutamate + phosphate  (intracellular)
   Genes: MDS_3925 or MDS_3926 or MetaCyc_GIWS_2049_MONOMER or MetaCyc_GIWS_3985_MONOMER or MetaCyc_GIWS_3986_MONOMER

39. carbamoyl-phosphate:L-aspartate carbamoyltransferase, EC 2.1.3.2
   H(+) + N-carbamoyl-L-aspartate(2-) + phosphate <=> carbamoyl phosphate(2-) + L-aspartate(1-)  (intracellular)
   Genes: MDS_0456 or MetaCyc_GIWS_457_MONOMER

40. UTP phosphohydrolase, EC 3.1.3.31, 3.1.3.8, 3.6.1.15, 3.6.1.28, 3.6.1.3, 3.6.1.39, 3.6.1.5, 3.6.1.6, 3.6.1.9, 3.6.3.44, 3.6.4.1, 3.6.4.12, 3.6.4.13, 3.6.4.2, 3.6.4.8, 3.6.4.9
   H(+) + H(+) + UDP + phosphate <=> UTP (3-) + H2O  (intracellular)

41. deoxythymidine triphosphate:DNA deoxynucleotidyltransferase (DNA-directed), EC 2.7.7.7
   diphosphate(3-) + DNA <=> dTTP(3-) + DNA  (intracellular)
   Genes: MDS_0002 or MDS_0170 or MDS_1688 or MDS_2063 or MDS_2220 or MDS_3315 or MDS_3793 or MDS_4046 or MDS_4093 or MDS_4418 or MDS_4875

42. ATP:dTDP phosphotransferase, EC 2.7.4.6
   H(+) + dTDP + ATP <=> dTTP(3-) + ADP  (intracellular)
   Genes: MDS_3769 or MetaCyc_GIWS_3821_MONOMER

43. CTP diphosphohydrolase (diphosphate-forming), EC 3.6.1.-, 3.6.1.19, 3.6.1.8
   H2O + CTP(3-) <=> H(+) + diphosphate(3-) + CMP  (intracellular)
   Genes: MDS_3125

44. NADPH:oxidized-thioredoxin oxidoreductase, EC 1.6.4.5, 1.8.1.9
   H(+) + thioredoxin disulfide + NADPH <=> thioredoxin + NADP(+)  (intracellular)
   Genes: MDS_1066 or MDS_2381 or MetaCyc_GIWS_1072_MONOMER or MetaCyc_GIWS_2409_MONOMER

45. 2'-Deoxycytidine diphosphate:oxidized-thioredoxin 2'-oxidoreductase, EC 1.17.4.1
   thioredoxin + CDP <=> thioredoxin disulfide + H2O + dCDP  (intracellular)
   Genes: MDS_3431 or MDS_3432 or MetaCyc_GIWS_3482_MONOMER or MetaCyc_GIWS_3483_MONOMER

46. ATP:dCMP phosphotransferase, EC 2.7.4.14, 2.7.4.25, 2.7.4.-
   dCDP + ADP <=> dCMP(2-) + ATP  (intracellular)
   Genes: MDS_1959 or MetaCyc_GIWS_1977_MONOMER

47. 2'-Deoxycytidine 5'-monophosphate phosphohydrolase, EC 3.1.3.-, 3.1.3.5
   H2O + dCMP(2-) <=> 2'-deoxycytidine + phosphate  (intracellular)
   Genes: MDS_1089 or MDS_2657 or MDS_3301

48. dCDP nucleotidohydrolase, EC 3.6.1.12, 3.6.1.15, 3.6.1.19, 3.6.1.6, 3.6.1.9
   H2O + dCDP <=> H(+) + dCMP(2-) + phosphate  (intracellular)
   Genes: MDS_1959

49. UDP phosphohydrolase, EC 3.1.3.31, 3.6.1.15, 3.6.1.22, 3.6.1.42, 3.6.1.5, 3.6.1.6, 3.6.1.9, 3.6.4.9
   UDP + H2O <=> H(+) + UMP(2-) + phosphate  (intracellular)

50. (S)-dihydroorotate:fumarate oxidoreductase, EC 1.3.98.1
   orotate + succinate(2-) <=> (S)-dihydroorotate + fumarate(2-)  (intracellular)
   Genes: MDS_3289 or MetaCyc_GIWS_3340_MONOMER

51. (S)-dihydroorotate amidohydrolase, EC 3.5.2.3
   H2O + (S)-dihydroorotate <=> H(+) + N-carbamoyl-L-aspartate(2-)  (intracellular)
   Genes: MDS_0455 or MDS_1447 or MetaCyc_GIWS_456_MONOMER or MetaCyc_GIWS_1460_MONOMER

52. (S)-dihydroorotate:quinone oxidoreductase, EC 1.3.5.2
   orotate + a quinol <=> a quinone + (S)-dihydroorotate  (intracellular)
   Genes: MDS_3289

53. (S)-dihydroorotate:NAD+ oxidoreductase, EC 1.3.1.14, 1.3.3.2, 1.3.99.11
   H(+) + NADH(2-) + orotate <=> (S)-dihydroorotate + NAD(+)  (intracellular)
   Genes: MDS_3289 or MetaCyc_GIWS_3340_MONOMER

54. Cytidine-5'-monophosphate phosphohydrolase, EC 3.1.3.1, 3.1.3.2, 3.1.3.5
   H2O + CMP <=> cytidine + phosphate  (intracellular)
   Genes: MDS_1089 or MDS_2657 or MDS_3301

55. ATP:cytidine 5'-phosphotransferase, EC 2.7.1.-, 2.7.1.48, 2.7.1.76
   H(+) + CMP + ADP <=> ATP + cytidine  (intracellular)

56. ATP:CDP phosphotransferase, EC 2.7.4.3, 2.7.4.6
   H(+) + CDP + ATP <=> CTP(3-) + ADP  (intracellular)
   Genes: MDS_3769 or MetaCyc_GIWS_3821_MONOMER

57. CTP phosphohydrolase, EC 3.1.3.2, 3.1.3.8, 3.1.4.16, 3.1.4.37, 3.6.1.15, 3.6.1.28, 3.6.1.3, 3.6.1.5, 3.6.1.6, 3.6.1.9, 3.6.3.44, 3.6.4.1, 3.6.4.12, 3.6.4.13, 3.6.4.2, 3.6.4.8, 3.6.4.9
   H2O + CTP(3-) <=> H(+) + CDP + phosphate  (intracellular)

58. ATP:CMP phosphotransferase, EC 2.7.4.14, 2.7.4.25, 2.7.4.3
   CDP + ADP <=> ATP + CMP  (intracellular)
   Genes: MDS_1959 or MetaCyc_GIWS_1977_MONOMER

59. CDP phosphohydrolase, EC 3.1.3.2, 3.1.3.31, 3.1.4.16, 3.1.4.37, 3.6.1.15, 3.6.1.5, 3.6.1.6, 3.6.1.9, 3.6.4.9
   H2O + CDP <=> H(+) + CMP + phosphate  (intracellular)